Cardiolipin Biosynthesis CL(a-13:0/a-17:0/a-17:0/i-12:0) (SMP0044349, PW045253)

Organism: Homo sapiens
Category: Disease

Summary
Cardiolipin (CL) is an important component of the inner mitochondrial membrane where it constitutes about 20% of the total lipid composition. It is essential for the optimal function of numerous enzymes that are involved in mitochondrial energy metabolism. (Wikipedia) Cardiolipin biosynthesis occurs mainly in the mitochondria, but there also exists an alternative synthesis route for CDP-diacylglycerol that takes place in the endoplasmic reticulum. This second route may supplement this pathway. All membrane-localized enzymes are coloured dark green in the image. First, dihydroxyacetone phosphate (or glycerone phosphate) from glycolysis is used by the cytosolic enzyme glycerol-3-phosphate dehydrogenase [NAD(+)] to synthesize sn-glycerol 3-phosphate. Second, the mitochondrial outer membrane enzyme glycerol-3-phosphate acyltransferase esterifies an acyl-group to the sn-1 position of sn-glycerol 3-phosphate to form 1-acyl-sn-glycerol 3-phosphate (lysophosphatidic acid or LPA). Third, the enzyme 1-acyl-sn-glycerol-3-phosphate acyltransferase converts LPA into phosphatidic acid (PA or 1,2-diacyl-sn-glycerol 3-phosphate) by esterifying an acyl-group to the sn-2 position of the glycerol backbone. PA is then transferred to the inner mitochondrial membrane to continue cardiolipin synthesis. Fourth, magnesium-dependent phosphatidate cytidylyltransferase catalyzes the conversion of PA into CDP-diacylglycerol. Fifth, CDP-diacylglycerol--glycerol-3-phosphate 3-phosphatidyltransferase synthesizes phosphatidylglycerophosphate (PGP). Sixth, phosphatidylglycerophosphatase and protein-tyrosine phosphatase dephosphorylates PGP to form phosphatidylglycerol (PG). Last, cardiolipin synthase catalyzes the synthesis of cardiolipin by transferring a phosphatidyl group from a second CDP-diacylglycerol to PG. It requires a divalent metal cation cofactor. Newly synthesized cardiolipins undergo remodeling, a process carried out by the enzyme tafazzin. A mutated tafazzin gene disrupts this post-synthetic remodeling and causes Barth syndrome (BTHS), an X-linked human disease (PMID: 16973164). BTHS patients seem to lack acyl specificity and consequently, many potential cardiolipin species can exist (PMID: 16226238).

Proteins
Phosphatidate cytidylyltransferase 2 (CDS2, O95674); Cardiolipin synthase (CRLS1, Q9UJA2); CDP-diacylglycerol--glycerol-3-phosphate 3-phosphatidyltransferase, mitochondrial (PGS1, Q32NB8); Glycerol-3-phosphate acyltransferase 1, mitochondrial (GPAM, Q9HCL2); Glycerol-3-phosphate dehydrogenase [NAD(+)], cytoplasmic (GPD1, P21695); Phosphatidylglycerophosphatase and protein-tyrosine phosphatase 1 (PTPMT1, Q8WUK0); 1-acyl-sn-glycerol-3-phosphate acyltransferase epsilon (AGPAT5, Q9NUQ2)

Metabolites
Anteisoheptadecanoyl-CoA; Anteisotridecanoyl-CoA; CDP-DG(a-13:0/a-17:0); CDP-DG(a-17:0/i-12:0); CL(a-13:0/a-17:0/a-17:0/i-12:0); Coenzyme A; Cytidine monophosphate; Cytidine triphosphate; Dihydroxyacetone phosphate; Glycerol 3-phosphate; Hydrogen Ion; LPA(a-13:0/0:0); NAD; NADH; PA(a-13:0/a-17:0); PG(a-13:0/a-17:0); PGP(a-13:0/a-17:0); Phosphate; Pyrophosphate; Water

Steps
1. NADH + Dihydroxyacetone phosphate + Hydrogen Ion => NAD + Glycerol 3-phosphate; catalyst: Glycerol-3-phosphate dehydrogenase [NAD(+)], cytoplasmic (GPD1)
2. Anteisotridecanoyl-CoA + Glycerol 3-phosphate => Coenzyme A + LPA(a-13:0/0:0); catalyst: Glycerol-3-phosphate acyltransferase 1, mitochondrial (GPAM)
3. Anteisoheptadecanoyl-CoA + LPA(a-13:0/0:0) => Coenzyme A + PA(a-13:0/a-17:0); catalyst: 1-acyl-sn-glycerol-3-phosphate acyltransferase epsilon (AGPAT5)
4. Cytidine triphosphate + PA(a-13:0/a-17:0) => CDP-DG(a-13:0/a-17:0) + Pyrophosphate; catalyst: Phosphatidate cytidylyltransferase 2 (CDS2); EC 2.7.7.41
5. CDP-DG(a-13:0/a-17:0) + Glycerol 3-phosphate => Cytidine monophosphate + PGP(a-13:0/a-17:0); catalyst: CDP-diacylglycerol--glycerol-3-phosphate 3-phosphatidyltransferase, mitochondrial (PGS1); EC 2.7.8.5
6. Water + PGP(a-13:0/a-17:0) => PG(a-13:0/a-17:0) + Phosphate; catalyst: Phosphatidylglycerophosphatase and protein-tyrosine phosphatase 1 (PTPMT1)
7. PG(a-13:0/a-17:0) + CDP-DG(a-17:0/i-12:0) => Cytidine monophosphate + CL(a-13:0/a-17:0/a-17:0/i-12:0); catalyst: Cardiolipin synthase (CRLS1)

Linked pathways
Glycolysis via Dihydroxyacetone phosphate

References
PMID 16678169, PMID 21173190, PMID 22409430, PMID 18238778, PMID 16460752, PMID 24549054, PMID 7772607, PMID 14702039, PMID 17974005